BF (cumbof/muODE): nicotine degradation I (pyridine pathway)
Organism: an organism or community that the file does not name
3 reactions and 1 gene.

1. 2-Oxoglutaramate amidohydrolase, EC 3.5.1.3, 3.5.1.111
   H2O + 2-Oxoglutaramate → NH3 + 2-Oxoglutarate  (cytosol)
   Genes: CR626927_1_2882

2. 2-Oxosuccinamate amidohydrolase, EC 3.5.1.3, 3.5.1.111
   H2O + 2-Oxosuccinamate → NH3 + Oxaloacetate  (cytosol)
   Genes: CR626927_1_2882

3. Monoamide of a dicarboxylic acid amidohydrolase, EC 3.5.1.3, 3.5.1.111
   H2O + Monoamide of a dicarboxylic acid ⇌ NH3 + Dicarboxylate  (cytosol)
   Genes: CR626927_1_2882